One subsystem of C_acetobutylicum (DriesClose/Validation-PaRMMoSaHN), a genome-scale metabolic model of an organism or community that the file does not name: 6 reactions and 2 genes.

1. Nicotinate-nucleotide:dimethylbenzimidazole phospho-D-ribosyltransferase, EC 2.4.2.21
   Nicotinate ribonucleotide + Dimethylbenzimidazole <=> H+ + Niacin + alpha-Ribazole 5'-phosphate  (cytosol)
   Genes: BCPNCO_07170
   KEGG R04148; MetaNetX MNXR101979

2. alpha-ribazole 5-phosphate phosphatase, EC 3.1.3.73
   H2O + alpha-Ribazole 5'-phosphate => Phosphate + alpha-Ribazole  (cytosol)
   KEGG R04594; MetaNetX MNXR104116

3. Adenosylcobalamin 5'-phosphate synthase, EC 2.7.8.26
   alpha-Ribazole + Adenosylcobinamide-GDP <=> H+ + GMP + Calomide  (cytosol)
   Genes: BCPNCO_07230
   KEGG R05223; MetaNetX MNXR95469

4. Nicotinate-nucleotide 5-hydroxybenzimidazole phosphoribosyltransferase, EC 2.4.2.21
   Nicotinate ribonucleotide + 5-hydroxybenzimidazole => H+ + Niacin + N1-(5-Phospho-alpha-D-ribosyl)-5-hydroxybenzimidazole  (cytosol)
   Genes: BCPNCO_07170

5. adenosylcobinamide-GDP ribazoletransferase, EC 2.7.8.26
   Adenosylcobinamide-GDP + N1-(5-Phospho-alpha-D-ribosyl)-5-hydroxybenzimidazole => H+ + GMP + Coalpha-[alpha-(5-hydroxybenzimidazolyl)]-Cobeta-adenosylcobamide 5'-phosphate  (cytosol)
   Genes: BCPNCO_07230

6. adenosylcobalamin/?-ribazole phosphatase, EC 3.1.3.73
   H2O + Coalpha-[alpha-(5-hydroxybenzimidazolyl)]-Cobeta-adenosylcobamide 5'-phosphate => Phosphate + Coalpha-[alpha-(5-hydroxybenzimidazolyl)]-Cobeta-adenosylcobamide  (cytosol)

Subsystem: adeninyl adenosylcobamide biosynthesis from adenosylcobinamide-GDP